One subsystem of 1950698.0 (lanl/friendlyNets), a genome-scale metabolic model of Bacteroidales bacterium UBA6428: 3 reactions and 5 genes.
The model file names no subsystems; reactions are grouped by the subsystem or pathway that their identifiers have in BiGG, VMH, KEGG or MetaCyc, so a group may be only a fragment of its pathway.

reaction | equation | compartment | EC | gene rule | PMID
Glutathione:hydrogen-peroxide oxidoreductase | 2 GSH + H2O2 => Oxidized glutathione + 2 H2O | cytosol | 1.11.1.9 | MDA3823054.1 | -
glutathione gamma-glutamylaminopeptidase | H2O + GSH <=> L-Glutamate + Cys-Gly | cytosol | 2.3.2.2, 3.4.19.13 | MDA3821278.1 | -
L-cysteinylglycine dipeptidase | H2O + Cys-Gly <=> Glycine + L-Cysteine | cytosol | 3.4.11.1, 3.4.11.2, 3.4.11.23 | MDA3822198.1 or MDA3822198.1 or MDA3822746.1 or MDA3822632.1 | -

Subsystem: Glutathione metabolism